One subsystem of gapseq_com (YunliEricHsieh/IMIC), a genome-scale metabolic model of an organism or community that the file does not name: 10 reactions and 18 genes.
The model file names no subsystems; reactions are grouped by the subsystem or pathway that their identifiers have in BiGG, VMH, KEGG or MetaCyc, so a group may be only a fragment of its pathway.

1. Phenyllactate:NAD+ oxidoreductase
   PLCT-c0 + NAD-c0 → H+-c0 + NADH-c0 + Phenylpyruvate-c0  (c 8)
   Genes: HLX50_11720

2. Phenyllactate:NAD+ oxidoreductase
   H+-c0 + NADH-c0 + Phenylpyruvate-c0 → PLCT-c0 + NAD-c0  (c 8)
   Genes: HLX50_08465 or HLX50_19205

3. Phenyllactate:NADP+ oxidoreductase
   NADP-c0 + PLCT-c0 → H+-c0 + Phenylpyruvate-c0 + NADPH-c0  (c 8)
   Genes: HLX50_21005

4. Phenyllactate:NADP+ oxidoreductase
   H+-c0 + Phenylpyruvate-c0 + NADPH-c0 → NADP-c0 + PLCT-c0  (c 8)

5. 4-Hydroxyphenyllactate:NADP+ oxidoreductase
   NADP-c0 + HPL-c0 → H+-c0 + p-hydroxyphenylpyruvate-c0 + NADPH-c0  (c 8)
   Genes: HLX50_08110

6. 4-hydroxyphenyllactate:NAD+ oxidoreductase
   H+-c0 + NADH-c0 + p-hydroxyphenylpyruvate-c0 → NAD-c0 + HPL-c0  (c 8)
   Genes: HLX50_06165

7. 4-hydroxyphenyllactate:NAD+ oxidoreductase
   NAD-c0 + HPL-c0 → H+-c0 + NADH-c0 + p-hydroxyphenylpyruvate-c0  (c 8)
   Genes: HLX50_05320 and HLX50_12215 and HLX50_21100

8. 4-Hydroxyphenyllactate:NADP+ oxidoreductase
   H+-c0 + p-hydroxyphenylpyruvate-c0 + NADPH-c0 → NADP-c0 + HPL-c0  (c 8)
   Genes: HLX50_05355 or HLX50_09775 or HLX50_10420 or HLX50_18945 or HLX50_19225

9. 3,4-Dihydroxy-L-phenylalanine:2-oxoglutarate aminotransferase
   2-Oxoglutarate-c0 + L-Dopa-c0 → 3-(3,4-Dihydroxyphenyl)pyruvate-c0 + L-Glutamate-c0  (c 8)
   Genes: HLX50_07895 or HLX50_19220 or HLX50_21180

10. 3,4-Dihydroxy-L-phenylalanine:2-oxoglutarate aminotransferase
   3-(3,4-Dihydroxyphenyl)pyruvate-c0 + L-Glutamate-c0 → 2-Oxoglutarate-c0 + L-Dopa-c0  (c 8)
   Genes: HLX50_09400

Subsystem: rosmarinic acid biosynthesis II